One carbon pool by folate - Xanthomonas oryzae pv. oryzicola CFBP7342
KEGG pathway xoz00670
Organism: Xanthomonas oryzae pv. oryzicola CFBP7342 (Prokaryotes > Bacteria > other Gammaproteobacteria > Xanthomonas)
Genes are placed on KEGG's reference pathway by orthology. The organism may not use every step.
Only part of this genome's gene assignments is listed here.
Class: Metabolism > Metabolism of cofactors and vitamins

Cysteine biosynthesis, homocysteine + serine => cysteine (module M00338, complete in this genome)
Step 1: L-Serine + L-Homocysteine => L-Cystathionine. L-Serine + L-Homocysteine <=> L-Cystathionine + H2O (R01290, EC 4.2.1.22). Catalysed by cystathionine beta-synthase: BE73_04340.
Step 2: L-Cystathionine => L-Cysteine. L-Cystathionine + H2O <=> L-Cysteine + Ammonia + 2-Oxobutanoate (R01001, EC 4.4.1.1). Catalysed by cystathionine gamma-lyase: BE73_04345.

Methionine degradation (module M00035, partly present)
Step 1: L-Methionine => S-Adenosyl-L-methionine. Orthophosphate + Diphosphate + S-Adenosyl-L-methionine <=> ATP + L-Methionine + H2O (R00177, EC 2.5.1.6). Catalysed by S-adenosylmethionine synthetase: BE73_19990.
Step 2: S-Adenosyl-L-methionine => S-Adenosyl-L-homocysteine. Reaction R04858.
Step 3: S-Adenosyl-L-homocysteine => L-Homocysteine. S-Adenosyl-L-homocysteine + H2O <=> Adenosine + L-Homocysteine (R00192, EC 3.13.2.1). Catalysed by adenosylhomocysteinase: BE73_20030.
Step 4: L-Serine + L-Homocysteine => L-Cystathionine. Reaction R01290 (BE73_04340), as in step 1 of module M00338.

C1-unit interconversion, prokaryotes (module M00140, partly present)
Step 1: Tetrahydrofolate <=> 5,10-Methylenetetrahydrofolate. 5,10-Methylenetetrahydrofolate + Glycine + H2O <=> Tetrahydrofolate + L-Serine (R00945, EC 2.1.2.1). Catalysed by glycine hydroxymethyltransferase: glyA (BE73_20360).
Step 2: 5,10-Methylenetetrahydrofolate <=> 5,10-Methenyltetrahydrofolate. 5,10-Methylenetetrahydrofolate + NADP+ <=> 5,10-Methenyltetrahydrofolate + NADPH (R01220, EC 1.5.1.5). Catalysed by methylenetetrahydrofolate dehydrogenase (NADP+) / methenyltetrahydrofolate cyclohydrolase: BE73_12970.
Step 3: 5,10-Methenyltetrahydrofolate <=> 10-Formyltetrahydrofolate. 5,10-Methenyltetrahydrofolate + H2O <=> 10-Formyltetrahydrofolate + H+ (R01655, EC 3.5.4.9). Catalysed by methylenetetrahydrofolate dehydrogenase (NADP+) / methenyltetrahydrofolate cyclohydrolase: BE73_12970.
Step 4: 10-Formyltetrahydrofolate <=> Tetrahydrofolate. Reaction R00943.

Further reactions
Tetrahydrofolate <=> 5,10-Methylenetetrahydrofolate. [Protein]-S8-aminomethyldihydrolipoyllysine + Tetrahydrofolate <=> Dihydrolipoylprotein + 5,10-Methylenetetrahydrofolate + Ammonia (R04125, EC 2.1.2.10). Catalysed by glycine cleavage system T protein (aminomethyltransferase): gcvT (BE73_06585).
5,10-Methylenetetrahydrofolate <=> Dihydrofolate. dUMP + 5,10-Methylenetetrahydrofolate <=> Dihydrofolate + dTMP (R02101, EC 2.1.1.45). Catalysed by thymidylate synthase: BE73_19845.
Dihydrofolate <=> Tetrahydrofolate. Tetrahydrofolate + NAD+ <=> Dihydrofolate + NADH + H+ (R00936, EC 1.5.1.3). Catalysed by dihydrofolate reductase: BE73_19835.
Dihydrofolate <=> Tetrahydrofolate. Tetrahydrofolate + NADP+ <=> Dihydrofolate + NADPH + H+ (R00939, EC 1.5.1.3). Catalysed by dihydrofolate reductase: BE73_19835.
5,10-Methylenetetrahydrofolate => 5-Methyltetrahydrofolate. 5-Methyltetrahydrofolate + NAD+ <=> 5,10-Methylenetetrahydrofolate + NADH + H+ (R07168, EC 1.5.1.54). Catalysed by methylenetetrahydrofolate reductase (NADH): BE73_01655, BE73_20100.
5,10-Methenyltetrahydrofolate => Folinic acid. Folinic acid <=> 5,10-Methenyltetrahydrofolate + H2O (R02300, EC 2.1.2.10). Catalysed by glycine cleavage system T protein (aminomethyltransferase): gcvT.
Folinic acid => 5,10-Methenyltetrahydrofolate. ATP + Folinic acid + H+ <=> ADP + Orthophosphate + 5,10-Methenyltetrahydrofolate (R02301, EC 6.3.3.2). Catalysed by 5-formyltetrahydrofolate cyclo-ligase: BE73_18410.
5,10-Methenyltetrahydrofolate => Tetrahydrofolate. 5'-Phosphoribosylglycinamide + 5,10-Methenyltetrahydrofolate + H2O <=> 5'-Phosphoribosyl-N-formylglycinamide + Tetrahydrofolate (R04326, EC 2.1.2.2). Catalysed by phosphoribosylglycinamide formyltransferase 1: BE73_16150.
10-Formyltetrahydrofolate => Tetrahydrofolate. 10-Formyltetrahydrofolate + H2O <=> Formate + Tetrahydrofolate (R00944, EC 3.5.1.10). Catalysed by formyltetrahydrofolate deformylase: BE73_01635.
10-Formyltetrahydrofolate <=> Tetrahydrofolate. 10-Formyltetrahydrofolate + 5'-Phosphoribosylglycinamide <=> Tetrahydrofolate + 5'-Phosphoribosyl-N-formylglycinamide (R04325, EC 2.1.2.2). Catalysed by phosphoribosylglycinamide formyltransferase 1: BE73_16150.
10-Formyltetrahydrofolate <=> Tetrahydrofolate. 10-Formyltetrahydrofolate + 1-(5'-Phosphoribosyl)-5-amino-4-imidazolecarboxamide <=> Tetrahydrofolate + 1-(5'-Phosphoribosyl)-5-formamido-4-imidazolecarboxamide (R04560, EC 2.1.2.3). Catalysed by phosphoribosylaminoimidazolecarboxamide formyltransferase / IMP cyclohydrolase: purH (BE73_02735).
L-Homocysteine => L-Methionine. S-Methyl-L-methionine + L-Homocysteine <=> 2 L-Methionine (R11063, EC 2.1.1.10). Catalysed by homocysteine S-methyltransferase: BE73_07250.
Folate => Tetrahydrofolate. Tetrahydrofolate + 2 NAD+ <=> Folate + 2 NADH + 2 H+ (R00937, EC 1.5.1.3). Catalysed by dihydrofolate reductase: BE73_19835.
Folate => Tetrahydrofolate. Tetrahydrofolate + 2 NADP+ <=> Folate + 2 NADPH + 2 H+ (R00940, EC 1.5.1.3). Catalysed by dihydrofolate reductase: BE73_19835.
Folate <=> Dihydrofolate. Dihydrofolate + NAD+ <=> Folate + NADH + H+ (R02235, EC 1.5.1.3). Catalysed by dihydrofolate reductase: BE73_19835.
Folate <=> Dihydrofolate. Dihydrofolate + NADP+ <=> Folate + NADPH + H+ (R02236, EC 1.5.1.3). Catalysed by dihydrofolate reductase: BE73_19835.

Other genes on the map
BE73_17030: glycine dehydrogenase [K00281; EC 1.4.4.2]
BE73_04120: dihydrolipoamide dehydrogenase [K00382; EC 1.8.1.4]
BE73_08210: dihydrolipoamide dehydrogenase [K00382; EC 1.8.1.4]

Modules complete in this genome
Tetrahydrofolate biosynthesis, GTP => THF (M00126)
Cysteine biosynthesis, homocysteine + serine => cysteine (M00338)
Glycine cleavage system (M00621)
